A KEGG organism pathway
Organism: Bacillus velezensis SQR9 (Prokaryotes > Bacteria > Bacilli > Bacillus)
The steps and any description are KEGG's general ones. This genome's genes are matched to them by orthology.

Reaction sequence 1
1) Sulfur-carrier protein => Adenylyl-[sulfur-carrier protein]. Sulfur-carrier protein + ATP <=> Adenylyl-[sulfur-carrier protein] + Diphosphate (R07459, EC 2.7.7.73). Catalysed by sulfur carrier protein ThiS adenylyltransferase: thiF (V529_11190).
2) Adenylyl-[sulfur-carrier protein] => Thiocarboxy-[sulfur-carrier protein]. [Enzyme]-S-sulfanylcysteine + Adenylyl-[sulfur-carrier protein] + Reduced acceptor <=> AMP + Thiocarboxy-[sulfur-carrier protein] + [Enzyme]-cysteine + Acceptor (R07461, EC 2.8.1.4). Catalysed by tRNA uracil 4-sulfurtransferase: thiI (V529_29410).
3) New starting compound: Glycine => Iminoglycine. Glycine + Oxygen <=> Iminoglycine + Hydrogen peroxide (R07463, EC 1.4.3.19). Catalysed by glycine oxidase: goxB (V529_11160).
4) 1-Deoxy-D-xylulose 5-phosphate + Iminoglycine + Thiocarboxy-[sulfur-carrier protein] => 2-[(2R,5Z)-2-Carboxy-4-methylthiazol-5(2H)-ylidene]ethyl phosphate. 1-Deoxy-D-xylulose 5-phosphate + Iminoglycine + Thiocarboxy-[sulfur-carrier protein] <=> 2-[(2R,5Z)-2-Carboxy-4-methylthiazol-5(2H)-ylidene]ethyl phosphate + Sulfur-carrier protein + 2 H2O (R10247, EC 2.8.1.10). Catalysed by thiazole synthase: thiG (V529_11180).
5) 2-[(2R,5Z)-2-Carboxy-4-methylthiazol-5(2H)-ylidene]ethyl phosphate <=> 2-(2-Carboxy-4-methylthiazol-5-yl)ethyl phosphate (R09977, EC 5.3.99.10). Catalysed by thiazole tautomerase (transcriptional regulator TenI): tenI (V529_11150).
6) New starting compound: Aminoimidazole ribotide => 4-Amino-2-methyl-5-(phosphooxymethyl)pyrimidine. Aminoimidazole ribotide + S-Adenosyl-L-methionine <=> 4-Amino-2-methyl-5-(phosphooxymethyl)pyrimidine + 5'-Deoxyadenosine + L-Methionine + Formate + CO (R03472, EC 4.1.99.17). Catalysed by phosphomethylpyrimidine synthase: thiC (V529_08330).
7) 4-Amino-2-methyl-5-(phosphooxymethyl)pyrimidine => 4-Amino-5-hydroxymethyl-2-methylpyrimidine diphosphate. ATP + 4-Amino-2-methyl-5-(phosphooxymethyl)pyrimidine <=> ADP + 4-Amino-5-hydroxymethyl-2-methylpyrimidine diphosphate (R04509, EC 2.7.4.7). Catalysed by hydroxymethylpyrimidine/phosphomethylpyrimidine kinase: yjbV (V529_11200).
8) 4-Amino-5-hydroxymethyl-2-methylpyrimidine diphosphate + 2-(2-Carboxy-4-methylthiazol-5-yl)ethyl phosphate => Thiamin monophosphate. 4-Amino-5-hydroxymethyl-2-methylpyrimidine diphosphate + 2-(2-Carboxy-4-methylthiazol-5-yl)ethyl phosphate <=> Thiamin monophosphate + Diphosphate + CO2 (R10712, EC 2.5.1.3). Catalysed by thiamine-phosphate pyrophosphorylase: thiE (V529_38250).
9) Thiamin monophosphate => Thiamin diphosphate. ATP + Thiamin monophosphate <=> ADP + Thiamin diphosphate (R00617, EC 2.7.4.16). Catalysed by thiamine-monophosphate kinase: thiL (V529_05580).

Reaction sequence 2
1) 5-(2-Hydroxyethyl)-4-methylthiazole => 4-Methyl-5-(2-phosphooxyethyl)thiazole. ATP + 5-(2-Hydroxyethyl)-4-methylthiazole <=> ADP + 4-Methyl-5-(2-phosphooxyethyl)thiazole (R04448, EC 2.7.1.50). Catalysed by hydroxyethylthiazole kinase: thiM (V529_38260).
2) New starting compound: 4-Amino-5-hydroxymethyl-2-methylpyrimidine => 4-Amino-2-methyl-5-(phosphooxymethyl)pyrimidine. ATP + 4-Amino-5-hydroxymethyl-2-methylpyrimidine <=> ADP + 4-Amino-2-methyl-5-(phosphooxymethyl)pyrimidine (R03471, EC 2.7.1.49). Catalysed by hydroxymethylpyrimidine/phosphomethylpyrimidine kinase: yjbV.
3) 4-Amino-2-methyl-5-(phosphooxymethyl)pyrimidine => 4-Amino-5-hydroxymethyl-2-methylpyrimidine diphosphate. Reaction R04509 (yjbV), as in step 7 of reaction sequence 1.
4) 4-Amino-5-hydroxymethyl-2-methylpyrimidine diphosphate + 4-Methyl-5-(2-phosphooxyethyl)thiazole => Thiamin monophosphate. 4-Amino-5-hydroxymethyl-2-methylpyrimidine diphosphate + 4-Methyl-5-(2-phosphooxyethyl)thiazole <=> Diphosphate + Thiamin monophosphate (R03223, EC 2.5.1.3). Catalysed by thiamine-phosphate pyrophosphorylase: thiE.

Further reactions
Thiamin monophosphate => Thiamine. Thiamin monophosphate + H2O <=> Thiamine + Orthophosphate (R02135, EC 3.1.3.1, 3.1.3.100). Catalysed by alkaline phosphatase: phoA (V529_09020); ribosome biogenesis GTPase / thiamine phosphate phosphatase: engC (V529_15180).
Thiamine => Thiamin diphosphate. ATP + Thiamine <=> AMP + Thiamin diphosphate (R00619, EC 2.7.6.2). Catalysed by thiamine pyrophosphokinase: thiN (V529_15200).
Thiamin diphosphate => Thiamin monophosphate. Thiamin diphosphate + H2O <=> Thiamin monophosphate + Orthophosphate (R00615, EC 3.6.1.-). Catalysed by ribosome biogenesis GTPase / thiamine phosphate phosphatase: engC.
Thiamin diphosphate => Thiamin triphosphate. Thiamin diphosphate + ADP <=> Thiamin triphosphate + AMP (R11319, EC 2.7.4.3). Catalysed by adenylate kinase: adk (V529_01400).
Thiamine => 4-Amino-5-hydroxymethyl-2-methylpyrimidine + 5-(2-Hydroxyethyl)-4-methylthiazole. Thiamine + H2O <=> 4-Amino-5-hydroxymethyl-2-methylpyrimidine + 5-(2-Hydroxyethyl)-4-methylthiazole + H+ (R02133, EC 3.5.99.2). Catalysed by thiaminase (transcriptional activator TenA): tenA (V529_11140).
N-Formyl-4-amino-5-aminomethyl-2-methylpyrimidine => 4-Amino-5-aminomethyl-2-methylpyrimidine. N-Formyl-4-amino-5-aminomethyl-2-methylpyrimidine + H2O <=> 4-Amino-5-aminomethyl-2-methylpyrimidine + Formate (R11313, EC 3.5.1.-). Catalysed by formylaminopyrimidine deformylase: ylmB (V529_14730).
4-Amino-5-aminomethyl-2-methylpyrimidine => 4-Amino-5-hydroxymethyl-2-methylpyrimidine. 4-Amino-5-aminomethyl-2-methylpyrimidine + H2O <=> 4-Amino-5-hydroxymethyl-2-methylpyrimidine + Ammonia (R09993, EC 3.5.99.2). Catalysed by thiaminase (transcriptional activator TenA): tenA.
D-Glyceraldehyde 3-phosphate + Pyruvate => 1-Deoxy-D-xylulose 5-phosphate. Pyruvate + D-Glyceraldehyde 3-phosphate <=> 1-Deoxy-D-xylulose 5-phosphate + CO2 (R05636, EC 2.2.1.7). Catalysed by 1-deoxy-D-xylulose-5-phosphate synthase: dxs (V529_25350).
[Enzyme]-cysteine + L-Cysteine => [Enzyme]-S-sulfanylcysteine. [Enzyme]-cysteine + L-Cysteine <=> [Enzyme]-S-sulfanylcysteine + L-Alanine (R07460, EC 2.8.1.7). Catalysed by cysteine desulfurase: yrvO (V529_27470), nifS (V529_27800), nifZ (V529_29420).

Compounds on the reference map, across all species
NAD+; Pyridoxal phosphate; Pyruvate; Glycine; Thiamin diphosphate; L-Tyrosine; L-Cysteine; D-Glyceraldehyde 3-phosphate; Thiamine; Thiamin monophosphate; 4-Amino-5-hydroxymethyl-2-methylpyrimidine; Thiamine acetic acid; Thiamin triphosphate; Aminoimidazole ribotide; 5-(2-Hydroxyethyl)-4-methylthiazole; 4-Methyl-5-(2-phosphooxyethyl)thiazole; 4-Amino-2-methyl-5-(phosphooxymethyl)pyrimidine; 4-Amino-5-hydroxymethyl-2-methylpyrimidine diphosphate; Thiamine aldehyde; 1-Deoxy-D-xylulose 5-phosphate; Iminoglycine; Sulfur-carrier protein; [Enzyme]-cysteine; [Enzyme]-S-sulfanylcysteine; Adenylyl-[sulfur-carrier protein]; Thiocarboxy-[sulfur-carrier protein]; N-Formyl-4-amino-5-aminomethyl-2-methylpyrimidine; 2-[(2R,5Z)-2-Carboxy-4-methylthiazol-5(2H)-ylidene]ethyl phosphate; 2-(2-Carboxy-4-methylthiazol-5-yl)ethyl phosphate; 4-Amino-5-aminomethyl-2-methylpyrimidine; ADP-5-ethyl-4-methylthiazole-2-carboxylate

Name of this pathway: Thiamine metabolism - Bacillus velezensis SQR9
KEGG pathway bamy00730
Class: Metabolism > Metabolism of cofactors and vitamins

Modules complete in this genome
Thiamine salvage pathway, HMP/HET => TMP (M00899)
Thiamine biosynthesis, prokaryotes, AIR (+ DXP/glycine) => TMP/TPP (M00895)

Related pathways
Glycolysis / Gluconeogenesis; Purine metabolism; Glycine, serine and threonine metabolism; Cysteine and methionine metabolism; Phenylalanine, tyrosine and tryptophan biosynthesis; Vitamin B6 metabolism
